Bacterial secretion system - Arthrobacter sp. 'calajunan' LS16
KEGG pathway arl03070
Organism: Arthrobacter sp. 'calajunan' LS16 (Prokaryotes > Bacteria > Actinomycetota > Arthrobacter)
Genes are placed on KEGG's reference pathway by orthology. The organism may not use every step.
Only part of this genome's gene assignments is listed here.
Class: Environmental Information Processing > Membrane transport

Genes:
- AFL94_10995: preprotein translocase subunit SecA [K03070; EC 7.4.2.8]
- AFL94_12190: preprotein translocase subunit SecE [K03073]
- AFL94_07465: signal recognition particle [K03106; EC 3.6.5.4]
